Pathway: Peptidoglycan biosynthesis - Bacillus sp. X1(2014)
KEGG pathway gst00550
Organism: Bacillus sp. X1(2014) (Prokaryotes > Bacteria > Bacilli > Bacillus)
The steps and any description are KEGG's general ones. This genome's genes are matched to them by orthology.
Class: Metabolism > Glycan biosynthesis and metabolism

[Reactions]
* UDP-N-acetyl-alpha-D-glucosamine => UDP-N-acetyl-3-(1-carboxyvinyl)-D-glucosamine. Phosphoenolpyruvate + UDP-N-acetyl-alpha-D-glucosamine <=> UDP-N-acetyl-3-(1-carboxyvinyl)-D-glucosamine + Orthophosphate (R00660, EC 2.5.1.7). Catalysed by UDP-N-acetylglucosamine 1-carboxyvinyltransferase: HW35_09005, HW35_09220.
* UDP-N-acetyl-3-(1-carboxyvinyl)-D-glucosamine => UDP-N-acetylmuramate. UDP-N-acetylmuramate + NAD+ <=> UDP-N-acetyl-3-(1-carboxyvinyl)-D-glucosamine + NADH + H+ (R03191, EC 1.3.1.98). Catalysed by UDP-N-acetylmuramate dehydrogenase: HW35_16335.
* UDP-N-acetylmuramate => UDP-N-acetylmuramoyl-L-alanine. ATP + UDP-N-acetylmuramate + L-Alanine <=> ADP + Orthophosphate + UDP-N-acetylmuramoyl-L-alanine (R03193, EC 6.3.2.8). Catalysed by UDP-N-acetylmuramate--alanine ligase: HW35_05945.
* UDP-N-acetylmuramoyl-L-alanine => UDP-N-acetylmuramoyl-L-alanyl-D-glutamate. ATP + UDP-N-acetylmuramoyl-L-alanine + D-Glutamate <=> ADP + Orthophosphate + UDP-N-acetylmuramoyl-L-alanyl-D-glutamate (R02783, EC 6.3.2.9). Catalysed by UDP-N-acetylmuramoylalanine--D-glutamate ligase: murD (HW35_16320).
* UDP-N-acetylmuramoyl-L-alanyl-gamma-D-glutamyl-L-lysine + D-Alanyl-D-alanine => UDPMurNAc(oyl-L-Ala-D-gamma-Glu-L-Lys-D-Ala-D-Ala). ATP + UDP-N-acetylmuramoyl-L-alanyl-gamma-D-glutamyl-L-lysine + D-Alanyl-D-alanine <=> ADP + Orthophosphate + UDPMurNAc(oyl-L-Ala-D-gamma-Glu-L-Lys-D-Ala-D-Ala) (R04573, EC 6.3.2.10). Catalysed by UDP-N-acetylmuramoyl-tripeptide--D-alanyl-D-alanine ligase: HW35_11390.
* UDPMurNAc(oyl-L-Ala-D-gamma-Glu-L-Lys-D-Ala-D-Ala) + di-trans,poly-cis-Undecaprenyl phosphate => MurAc(oyl-L-Ala-D-gamma-Glu-L-Lys-D-Ala-D-Ala)-diphospho-undecaprenol. UDPMurNAc(oyl-L-Ala-D-gamma-Glu-L-Lys-D-Ala-D-Ala) + di-trans,poly-cis-Undecaprenyl phosphate <=> UMP + MurAc(oyl-L-Ala-D-gamma-Glu-L-Lys-D-Ala-D-Ala)-diphospho-undecaprenol (R05629, EC 2.7.8.13). Catalysed by phospho-N-acetylmuramoyl-pentapeptide-transferase: HW35_16315.
* MurAc(oyl-L-Ala-D-gamma-Glu-L-Lys-D-Ala-D-Ala)-diphospho-undecaprenol => Undecaprenyl-diphospho-N-acetylmuramoyl-(N-acetylglucosamine)-L-alanyl-gamma-D-glutamyl-L-lysyl-D-alanyl-D-alanine. MurAc(oyl-L-Ala-D-gamma-Glu-L-Lys-D-Ala-D-Ala)-diphospho-undecaprenol + UDP-N-acetyl-alpha-D-glucosamine <=> Undecaprenyl-diphospho-N-acetylmuramoyl-(N-acetylglucosamine)-L-alanyl-gamma-D-glutamyl-L-lysyl-D-alanyl-D-alanine + UDP (R05662, EC 2.4.1.227). Catalysed by UDP-N-acetylglucosamine--N-acetylmuramyl-(pentapeptide) pyrophosphoryl-undecaprenol N-acetylglucosamine transferase: HW35_16330, HW35_12975.
* UDP-N-acetylmuramoyl-L-alanyl-D-glutamate => UDP-N-acetylmuramoyl-L-alanyl-gamma-D-glutamyl-meso-2,6-diaminopimelate. ATP + UDP-N-acetylmuramoyl-L-alanyl-D-glutamate + meso-2,6-Diaminoheptanedioate <=> ADP + Orthophosphate + UDP-N-acetylmuramoyl-L-alanyl-gamma-D-glutamyl-meso-2,6-diaminopimelate (R02788, EC 6.3.2.13). Catalysed by UDP-N-acetylmuramoyl-L-alanyl-D-glutamate--2,6-diaminopimelate ligase: HW35_16305.
* UDP-N-acetylmuramoyl-L-alanyl-gamma-D-glutamyl-meso-2,6-diaminopimelate + D-Alanyl-D-alanine => UDP-N-acetylmuramoyl-L-alanyl-D-glutamyl-6-carboxy-L-lysyl-D-alanyl-D-alanine. ATP + UDP-N-acetylmuramoyl-L-alanyl-gamma-D-glutamyl-meso-2,6-diaminopimelate + D-Alanyl-D-alanine <=> ADP + Orthophosphate + UDP-N-acetylmuramoyl-L-alanyl-D-glutamyl-6-carboxy-L-lysyl-D-alanyl-D-alanine (R04617, EC 6.3.2.10). Catalysed by UDP-N-acetylmuramoyl-tripeptide--D-alanyl-D-alanine ligase: HW35_11390.
* UDP-N-acetylmuramoyl-L-alanyl-D-glutamyl-6-carboxy-L-lysyl-D-alanyl-D-alanine + di-trans,poly-cis-Undecaprenyl phosphate => Undecaprenyl-diphospho-N-acetylmuramoyl-L-alanyl-D-glutamyl-meso-2,6-diaminopimeloyl-D-alanyl-D-alanine. UDP-N-acetylmuramoyl-L-alanyl-D-glutamyl-6-carboxy-L-lysyl-D-alanyl-D-alanine + di-trans,poly-cis-Undecaprenyl phosphate <=> UMP + Undecaprenyl-diphospho-N-acetylmuramoyl-L-alanyl-D-glutamyl-meso-2,6-diaminopimeloyl-D-alanyl-D-alanine (R05630, EC 2.7.8.13). Catalysed by phospho-N-acetylmuramoyl-pentapeptide-transferase: HW35_16315.
* Undecaprenyl-diphospho-N-acetylmuramoyl-L-alanyl-D-glutamyl-meso-2,6-diaminopimeloyl-D-alanyl-D-alanine => Undecaprenyl-diphospho-N-acetylmuramoyl-(N-acetylglucosamine)-L-alanyl-D-glutamyl-meso-2,6-diaminopimeloyl-D-alanyl-D-alanine. Undecaprenyl-diphospho-N-acetylmuramoyl-L-alanyl-D-glutamyl-meso-2,6-diaminopimeloyl-D-alanyl-D-alanine + UDP-N-acetyl-alpha-D-glucosamine <=> Undecaprenyl-diphospho-N-acetylmuramoyl-(N-acetylglucosamine)-L-alanyl-D-glutamyl-meso-2,6-diaminopimeloyl-D-alanyl-D-alanine + UDP (R05032, EC 2.4.1.227). Catalysed by UDP-N-acetylglucosamine--N-acetylmuramyl-(pentapeptide) pyrophosphoryl-undecaprenol N-acetylglucosamine transferase: HW35_16330, HW35_12975.
* UDP-N-acetyl-3-(1-carboxyvinyl)-D-glucosamine => UDP-N-acetylmuramate. UDP-N-acetylmuramate + NADP+ <=> UDP-N-acetyl-3-(1-carboxyvinyl)-D-glucosamine + NADPH + H+ (R03192, EC 1.3.1.98). Catalysed by UDP-N-acetylmuramate dehydrogenase: HW35_16335.
* D-Alanine <=> D-Alanyl-D-alanine. ATP + 2 D-Alanine <=> ADP + Orthophosphate + D-Alanyl-D-alanine (R01150, EC 6.3.2.4). Catalysed by D-alanine-D-alanine ligase: ddl (HW35_11385).
* di-trans,poly-cis-Undecaprenol => di-trans,poly-cis-Undecaprenyl phosphate. ATP + di-trans,poly-cis-Undecaprenol <=> ADP + di-trans,poly-cis-Undecaprenyl phosphate (R05626, EC 2.7.1.66). Catalysed by undecaprenol kinase: HW35_04475.
* trans,trans-Farnesyl diphosphate => di-trans,poly-cis-Undecaprenyl diphosphate. trans,trans-Farnesyl diphosphate + 8 Isopentenyl diphosphate <=> di-trans,poly-cis-Undecaprenyl diphosphate + 8 Diphosphate (R06447, EC 2.5.1.31). Catalysed by undecaprenyl diphosphate synthase: HW35_16785.
* di-trans,poly-cis-Undecaprenyl diphosphate => di-trans,poly-cis-Undecaprenyl phosphate. di-trans,poly-cis-Undecaprenyl diphosphate + H2O <=> di-trans,poly-cis-Undecaprenyl phosphate + Orthophosphate (R05627, EC 3.6.1.27). Catalysed by undecaprenyl-diphosphatase: HW35_15595, HW35_07210; undecaprenyl-diphosphatase: HW35_01910, HW35_13845.

[Other genes on the map]
* HW35_00150: penicillin-binding protein [K12555; EC 2.4.99.28, 3.4.16.4]
* HW35_09330: penicillin-binding protein [K21464; EC 2.4.99.28, 3.4.16.4]
* HW35_16295: penicillin-binding protein [K08724]
* HW35_16300: stage V sporulation protein D [K08384]
* HW35_04315: penicillin-binding protein [K21465]
* HW35_03685: D-alanyl-D-alanine carboxypeptidase [K07258; EC 3.4.16.4]
* HW35_02495: peptidase S11 [K07258; EC 3.4.16.4]
* HW35_10045: D-alanyl-D-alanine carboxypeptidase [K07258; EC 3.4.16.4]
* HW35_03595: D-alanyl-D-alanine carboxypeptidase [K07258; EC 3.4.16.4]
* HW35_01980: D-alanyl-D-alanine carboxypeptidase [K07259; EC 3.4.16.4, 3.4.21.-]
